L-leucine biosynthesis in Lachnobacterium bovis NK4B19
Subsystem of Lachnobacterium_bovis_NK4B19_[LacbovNK4B19_FD]-draft (thh32/MiMiC2), a genome-scale metabolic model of Lachnobacterium bovis NK4B19. It holds 3 reactions and 2 genes.

- 2-Isopropylmalate <=> H2O + 2-Isopropylmaleate in the cytosol. 2-Isopropylmalate hydro-lyase (EC 4.2.1.33), encoded by scaffold00002_111928_110672 and scaffold00002_110643_110173. KEGG R03968; MetaNetX MNXR100826.
- 3-Isopropylmalate <=> H2O + 2-Isopropylmaleate in the cytosol. 3-Isopropylmalate hydro-lyase (EC 4.2.1.33), encoded by scaffold00002_111928_110672 and scaffold00002_110643_110173. KEGG R04001; MetaNetX MNXR100827.
- 2-Isopropylmalate <=> 3-Isopropylmalate in the cytosol. 3-isopropylmalate dehydratase (EC 4.2.1.33), encoded by scaffold00002_111928_110672 and scaffold00002_110643_110173. KEGG R10170; MetaNetX MNXR113536.